One subsystem of 2702.463 (emmamglass/bacterialvaginosis_interactions), a genome-scale metabolic model of Gardnerella vaginalis: 8 reactions and 9 genes.
The model file names no subsystems; reactions are grouped by the subsystem or pathway that their identifiers have in BiGG, VMH, KEGG or MetaCyc, so a group may be only a fragment of its pathway.
Gene identifiers with a prefix, such as mka:MK0192, appear to be sequence matches in KEGG and can belong to other species.

reaction | equation | compartment | EC | gene rule | PMID
Magnesium-protoporphyrin IX chelatase | Mg + Protoporphyrin + H2O + ATP ⇌ Mg-protoporphyrin IX + ADP + Phosphate + 3 H+ | cytosol | 6.6.1.1 | mka:MK0192 or ssan:NX02_18490 | -
adenosylcobyric acid synthase (glutamine-hydrolysing) | Adenosyl cobyrinate diamide + 4 H2O + 4 ATP + 4 L-Glutamine ⇌ Adenosylcobyric acid + 4 ADP + 4 Phosphate + 4 L-Glutamate + 4 H+ | cytosol | 6.3.5.10 | dor:Desor_2793 | -
Coproporphyrinogen-Iii:S-Adenosyl-L-Methionine Oxidoreductase(Decarboxylating) | CoproporphyrinogenIII + 2 S-Adenosyl-L-methionine ⇌ ProtoporphyrinogenIX + 2 5'-Deoxyadenosine + 2 CO2 + 2 L-Methionine | cytosol | 1.3.98.3, 1.3.99.22 | dfo:Dform_00671 | -
S-Adenosyl-L-Methionine:Cobalt-Precorrin-5B (C1)-Methyltransferase | Cobalt-precorrin 5B + S-Adenosyl-L-methionine ⇌ Cobalt-precorrin 6 + S-Adenosyl-homocysteine + H+ | cytosol | 2.1.1.195 | pth:PTH_0951 or fpra:CG447_11805 | -
(S)-4-Amino-5-oxopentanoate 4,5-aminomutase | L-Glutamate1-semialdehyde ⇌ 5-Aminolevulinate | cytosol | 5.4.3.8 | ckp:ckrop_1905 | -
3-vinylbacteriochlorophyllide-a:ferredoxin oxidoreductase | Chlorophyllide + 2 H+ + Reducedferredoxin ⇌ 2-deacetyl-2-vinyl bacteriochlorophyllide a + Oxidizedferredoxin | cytosol | - | paa:Paes_1535 | -
3-hydroxyethylbacteriochlorophyllide-a:ferredoxin oxidoreductase | 2-devinyl-2-hydroxyethylchlorophyllide a + 2 H+ + Reducedferredoxin ⇌ 3-Hydroxyethylbacteriochlorophyllide a + Oxidizedferredoxin | cytosol | - | paa:Paes_1535 | -
Anaerobic Cobalt Chelatase | Co2+ + Sirohydrochlorin ⇌ Cobalt-precorrin 2 + 2 H+ | cytosol | 4.99.1.3 | kal:KALB_1452 | -

Genes: mka:MK0192, ssan:NX02_18490, dor:Desor_2793, dfo:Dform_00671, pth:PTH_0951, fpra:CG447_11805, ckp:ckrop_1905, paa:Paes_1535, kal:KALB_1452

Subsystem: Porphyrin and chlorophyll metabolism